A KEGG organism pathway
Organism: Blattabacterium sp. (Blattella germanica) Bge (Prokaryotes > Bacteria > Bacteroidota > Blattabacterium)
Projected from a reference pathway through KEGG orthologs, so not all of it need apply to this organism.

Reaction sequence 1:
Step 1: Oxaloacetate => Phosphoenolpyruvate. ATP + Oxaloacetate <=> ADP + Phosphoenolpyruvate + CO2 (R00341, EC 4.1.1.49). Catalysed by phosphoenolpyruvate carboxykinase (ATP): pckA (BLBBGE_077).
Step 2: Phosphoenolpyruvate <=> 2-Phospho-D-glycerate. 2-Phospho-D-glycerate <=> Phosphoenolpyruvate + H2O (R00658, EC 4.2.1.11). Catalysed by enolase 1/2/3: eno (BLBBGE_264).
Step 3: 2-Phospho-D-glycerate <=> 3-Phospho-D-glycerate (R01518, EC 5.4.2.12). Catalysed by 2,3-bisphosphoglycerate-independent phosphoglycerate mutase: gpmA (BLBBGE_231).
Step 4: 3-Phospho-D-glycerate <=> 3-Phospho-D-glyceroyl phosphate. ATP + 3-Phospho-D-glycerate <=> ADP + 3-Phospho-D-glyceroyl phosphate (R01512, EC 2.7.2.3). Catalysed by phosphoglycerate kinase: pgk (BLBBGE_294).
Step 5: 3-Phospho-D-glyceroyl phosphate <=> D-Glyceraldehyde 3-phosphate. D-Glyceraldehyde 3-phosphate + Orthophosphate + NAD+ <=> 3-Phospho-D-glyceroyl phosphate + NADH + H+ (R01061, EC 1.2.1.12). Catalysed by glyceraldehyde 3-phosphate dehydrogenase (phosphorylating): gapA (BLBBGE_043).
Step 6: D-Glyceraldehyde 3-phosphate <=> Glycerone phosphate (R01015, EC 5.3.1.1). Catalysed by triosephosphate isomerase (TIM): tpiA (BLBBGE_104).
Step 7: Glycerone phosphate + D-Glyceraldehyde 3-phosphate <=> D-Fructose 1,6-bisphosphate. D-Fructose 1,6-bisphosphate <=> Glycerone phosphate + D-Glyceraldehyde 3-phosphate (R01068, EC 4.1.2.13). Catalysed by fructose-bisphosphate aldolase, class II: fba (BLBBGE_476).
Step 8: D-Fructose 1,6-bisphosphate => D-Fructose 6-phosphate. D-Fructose 1,6-bisphosphate + H2O <=> D-Fructose 6-phosphate + Orthophosphate (R00762, EC 3.1.3.11). Catalysed by fructose-1,6-bisphosphatase I: fbp (BLBBGE_509).

Reaction sequence 2:
Step 1: Pyruvate + Thiamin diphosphate => 2-(alpha-Hydroxyethyl)thiamine diphosphate. Pyruvate + Thiamin diphosphate <=> 2-(alpha-Hydroxyethyl)thiamine diphosphate + CO2 (R00014, EC 1.2.4.1). Catalysed by pyruvate dehydrogenase E1 component subunit alpha: pdhA (BLBBGE_099); pyruvate dehydrogenase E1 component subunit beta: pdhB (BLBBGE_446).
Step 2: 2-(alpha-Hydroxyethyl)thiamine diphosphate + Enzyme N6-(lipoyl)lysine <=> [Dihydrolipoyllysine-residue acetyltransferase] S-acetyldihydrolipoyllysine + Thiamin diphosphate (R03270, EC 1.2.4.1). Catalysed by pyruvate dehydrogenase E1 component subunit alpha: pdhA; pyruvate dehydrogenase E1 component subunit beta: pdhB.
Step 3: [Dihydrolipoyllysine-residue acetyltransferase] S-acetyldihydrolipoyllysine <=> Acetyl-CoA + Enzyme N6-(dihydrolipoyl)lysine. Acetyl-CoA + Enzyme N6-(dihydrolipoyl)lysine <=> CoA + [Dihydrolipoyllysine-residue acetyltransferase] S-acetyldihydrolipoyllysine (R02569, EC 2.3.1.12). Catalysed by pyruvate dehydrogenase E2 component (dihydrolipoyllysine-residue acetyltransferase): aceF (BLBBGE_098).
  Alternative to steps 1-3: Pyruvate => Acetyl-CoA. Pyruvate + CoA + NAD+ <=> Acetyl-CoA + CO2 + NADH + H+ (R00209, EC 1.2.1.104). Catalysed by pyruvate dehydrogenase E1 component subunit alpha: pdhA; pyruvate dehydrogenase E1 component subunit beta: pdhB; dihydrolipoyl dehydrogenase: lpdA (BLBBGE_147), lpdA (BLBBGE_214); pyruvate dehydrogenase E2 component (dihydrolipoyllysine-residue acetyltransferase): aceF.
Step 4: Enzyme N6-(dihydrolipoyl)lysine <=> Enzyme N6-(lipoyl)lysine. Enzyme N6-(dihydrolipoyl)lysine + NAD+ <=> Enzyme N6-(lipoyl)lysine + NADH + H+ (R07618, EC 1.8.1.4). Catalysed by dihydrolipoyl dehydrogenase: lpdA.

Name of this pathway: Glycolysis / Gluconeogenesis - Blattabacterium sp. (Blattella germanica) Bge
KEGG pathway bbl00010
Class: Metabolism > Carbohydrate metabolism

Modules complete in this genome:
  Gluconeogenesis, oxaloacetate => fructose-6P (M00003)
  Pyruvate oxidation, pyruvate => acetyl-CoA (M00307)
